# Arabinogalactan biosynthesis - Mycobacterium - Bifidobacterium breve UCC2003
KEGG pathway bbru00572
Organism: Bifidobacterium breve UCC2003 (Prokaryotes > Bacteria > Actinomycetota > Bifidobacterium)
Derived from the reference map by orthology, which does not show that the pathway is active here.
Class: Metabolism > Glycan biosynthesis and metabolism

## Galactofuranan biosynthesis, decaprenyl phosphate + UDP-GlcNAc (+ dTDP-Rha/UDP-Galf) => GL-5 (module M00888, partly present)
Step 1: Decaprenol phosphate + UDP-N-acetyl-D-glucosamine => GlcNAc-pyrophosphoryldecaprenol. UDP-N-acetyl-D-glucosamine + Decaprenol phosphate <=> UMP + GlcNAc-pyrophosphoryldecaprenol (R12075, EC 2.7.8.35). Catalysed by UDP-GlcNAc:undecaprenyl-phosphate/decaprenyl-phosphate GlcNAc-1-phosphate transferase: rfe (Bbr_1473).
Step 2: GlcNAc-pyrophosphoryldecaprenol + dTDP-L-rhamnose => Rhamnosyl-N-acetyl-glucosaminyl-decaprenyl diphosphate. Reaction R12077. No gene is listed for this step.
Step 3: Rhamnosyl-N-acetyl-glucosaminyl-decaprenyl diphosphate + UDP-alpha-D-galactofuranose => Glycolipid 3. UDP-alpha-D-galactofuranose + Rhamnosyl-N-acetyl-glucosaminyl-decaprenyl diphosphate <=> UDP + Glycolipid 3 (R12078, EC 2.4.1.287). Catalysed by rhamnopyranosyl-N-acetylglucosaminyl-diphospho-decaprenol beta-1,3/1,4-galactofuranosyltransferase: Bbr_1327.
Step 4: Glycolipid 3 => Glycolipid 4. UDP-alpha-D-galactofuranose + Glycolipid 3 <=> UDP + Glycolipid 4 (R12079, EC 2.4.1.287). Catalysed by rhamnopyranosyl-N-acetylglucosaminyl-diphospho-decaprenol beta-1,3/1,4-galactofuranosyltransferase: Bbr_1327.
Step 5: Glycolipid 4 => Glycolipid 5. Reaction R12080. No gene is listed for this step.
